BL (cumbof/muODE): 6-hydroxymethyl-dihydropterin diphosphate biosynthesis I
Organism: an organism or community that the file does not name
6 reactions and 1 gene.

- H2O + GTP -> 2 H+ + Formate + 7,8-Dihydroneopterin 3'-triphosphate in the cytosol. GTP 7,8-8,9-dihydrolase (EC 3.5.4.16), encoded by CP001095_1_547.
- H2O + Formamidopyrimidine nucleoside triphosphate <-> H+ + Formate + 2,5-Diaminopyrimidine nucleoside triphosphate in the cytosol. formamidopyrimidine nucleoside triphosphate amidohydrolase (EC 3.5.4.16), encoded by CP001095_1_547.
- 2,5-Diaminopyrimidine nucleoside triphosphate <-> 2,5-Diamino-6-(5'-triphosphoryl-3',4'-trihydroxy-2'-oxopentyl)- amino-4-oxopyrimidine in the cytosol. 2,5-Diaminopyrimidine nucleoside triphosphate mutase (EC 3.5.4.16), encoded by CP001095_1_547.
- 2,5-Diamino-6-(5'-triphosphoryl-3',4'-trihydroxy-2'-oxopentyl)- amino-4-oxopyrimidine -> H2O + 7,8-Dihydroneopterin 3'-triphosphate in the cytosol. 2-Amino-4-hydroxy-6-(erythro-1,2,3-trihydroxypropyl) dihydropteridine triphosphate hydrolase (EC 3.5.4.16), encoded by CP001095_1_547.
- H2O + GTP -> H+ + Formamidopyrimidine nucleoside triphosphate in the cytosol. GTP 8,9-hydrolase (EC 3.5.4.16), encoded by CP001095_1_547.
- Dihydroneopterin -> Glycolaldehyde + 6-hydroxymethyl dihydropterin in the cytosol. 2-amino-4-hydroxy-6-(D-erythro-1,2,3-trihydroxypropyl)-7,8-dihydropteridine glycolaldehyde-lyase (EC 4.1.2.25), no gene assigned.